A KEGG organism pathway
Organism: Salmonella enterica subsp. enterica serovar Typhi P-stx-12 (Prokaryotes > Bacteria > Enterobacteria > Salmonella)
Projected from a reference pathway through KEGG orthologs, so not all of it need apply to this organism.
Only part of this genome's gene assignments is listed here.

[Reactions]
  Trinitrotoluene => 4-Hydroxylamino-2,6-dinitrotoluene. Trinitrotoluene + 2 NADPH + 2 H+ <=> 4-Hydroxylamino-2,6-dinitrotoluene + 2 NADP+ + H2O (R08014, EC 1.-.-.-). Catalysed by nitroreductase / dihydropteridine reductase: STBHUCCB_24250.
  2,4-Diamino-6-nitrotoluene <=> 2,4-Diamino-6-hydroxylaminotoluene (R08034, EC 1.12.99.6). Catalysed by hydrogenase large subunit: STBHUCCB_11700, STBHUCCB_32360; hydrogenase small subunit: STBHUCCB_15500, STBHUCCB_32390.
  Trinitrotoluene => 4-Hydroxylamino-2,6-dinitrotoluene. Trinitrotoluene + 2 NADH + 2 H+ <=> 4-Hydroxylamino-2,6-dinitrotoluene + 2 NAD+ + H2O (R08017, EC 1.-.-.-). Catalysed by nitroreductase / dihydropteridine reductase: STBHUCCB_24250.
  Trinitrotoluene => 2-Hydroxylamino-4,6-dinitrotoluene. Trinitrotoluene + 2 NADH + 2 H+ <=> 2-Hydroxylamino-4,6-dinitrotoluene + 2 NAD+ + H2O (R08042, EC 1.-.-.-). Catalysed by nitroreductase / dihydropteridine reductase: STBHUCCB_24250.

Name of this pathway: Nitrotoluene degradation - Salmonella enterica subsp. enterica serovar Typhi P-stx-12
KEGG pathway sex00633
Class: Metabolism > Xenobiotics biodegradation and metabolism
